Galactose metabolism in Homo sapiens
Subsystem of matlab (sysbiolux/ISB705MetabolicNetworkModeling), a genome-scale metabolic model of Homo sapiens. It holds 6 reactions and 10 genes.

reaction | equation | compartment | EC | gene rule | PMID
LACZe: "B-Galactosidase, Extracellular" | H2O + Alpha-Lactose => D-Galactose + D-Glucose | extracellular space | 3.2.1.108, 3.2.1.23 | LCT or GLB1 | -
UGALGTg: "UDPgalactose:D-Glucose 4-Beta-D-Galactosyltransferase, Golgi Apparatus" | Uridine diphosphategalactose + D-Glucose => Hydrogen Ion + Uridine 5'-diphosphate + Alpha-Lactose | Golgi apparatus | 2.4.1.22 | (LALBA and B4GALT1) or B4GALT2 or B4GALT2 | -
GALK: Galactokinase | ATP + D-Galactose => Hydrogen Ion + ADP + D-galactopyranose 1-phosphate | cytosol | 2.7.1.6 | GALK1 or GALK2 or GALK2 | -
UGLT: UDPglucose-Hexose-1-Phosphate Uridylyltransferase | Uridine diphosphate glucose + D-galactopyranose 1-phosphate <=> Glucose 1-phosphate + Uridine diphosphategalactose | cytosol | 2.7.7.12 | GALT or GALT or GALT | -
GALU: UTP-Glucose-1-Phosphate Uridylyltransferase | Hydrogen Ion + Glucose 1-phosphate + Uridine triphosphate <=> Pyrophosphate + Uridine diphosphate glucose | cytosol | 2.7.7.9 | UGP2 or UGP2 | -
UDPG4E: UDPglucose 4-Epimerase | Uridine diphosphate glucose <=> Uridine diphosphategalactose | cytosol | 5.1.3.2 | GALE or GALE | -

Genes: LCT, GLB1, LALBA, B4GALT1, B4GALT2, UGP2, GALE, GALK1, GALK2, GALT